Cardiolipin Biosynthesis CL(a-13:0/15:0/a-21:0/i-22:0) (SMP0311312)

Organism: Mus musculus
Category: Metabolite Pathway / Metabolic

Description
Cardiolipin (CL) is an important component of the inner mitochondrial membrane where it constitutes about 20% of the total lipid composition. It is essential for the optimal function of numerous enzymes that are involved in mitochondrial energy metabolism (Wikipedia). Cardiolipin biosynthesis occurs mainly in the mitochondria, but there also exists an alternative synthesis route for CDP-diacylglycerol that takes place in the endoplasmic reticulum. This second route may supplement this pathway. All membrane-localized enzymes are coloured dark green in the image. First, dihydroxyacetone phosphate (or glycerone phosphate) from glycolysis is used by the cytosolic enzyme glycerol-3-phosphate dehydrogenase [NAD(+)] to synthesize sn-glycerol 3-phosphate. Second, the mitochondrial outer membrane enzyme glycerol-3-phosphate acyltransferase esterifies an acyl-group to the sn-1 position of sn-glycerol 3-phosphate to form 1-acyl-sn-glycerol 3-phosphate (lysophosphatidic acid or LPA). Third, the enzyme 1-acyl-sn-glycerol-3-phosphate acyltransferase converts LPA into phosphatidic acid (PA or 1,2-diacyl-sn-glycerol 3-phosphate) by esterifying an acyl-group to the sn-2 position of the glycerol backbone. PA is then transferred to the inner mitochondrial membrane to continue cardiolipin synthesis. Fourth, magnesium-dependent phosphatidate cytidylyltransferase catalyzes the conversion of PA into CDP-diacylglycerol. Fifth, CDP-diacylglycerol--glycerol-3-phosphate 3-phosphatidyltransferase synthesizes phosphatidylglycerophosphate (PGP). Sixth, phosphatidylglycerophosphatase and protein-tyrosine phosphatase dephosphorylates PGP to form phosphatidylglycerol (PG). Last, cardiolipin synthase catalyzes the synthesis of cardiolipin by transferring a phosphatidyl group from a second CDP-diacylglycerol to PG. It requires a divalent metal cation cofactor.

References
PMID 3027100, PMID 3755721, PMID 3015943, PMID 1721057, PMID 16682971, PMID 16141072